One subsystem of AGORA2 Streptococcus mutans TCI 249, a genome-scale metabolic model of Streptococcus mutans TCI 249, version 2.01: 15 reactions and 14 genes.

- S-Adenosyl-L-methionine + zymosterol <-> S-Adenosyl-L-homocysteine + Fecosterol + H+ in the cytosol. S-Adenosyl-L-methionine:zymosterol C-methyltransferase, encoded by KAS_RS0104250 or I6L88_RS04600.
- S-Adenosyl-L-methionine + Cycloartenol <-> 24-Methylenecycloartanol + S-Adenosyl-L-homocysteine + H+ in the cytosol. S-Adenosyl-L-methionine: Cycloartenol Methyltransferase, encoded by KAS_RS0104250 or I6L88_RS04600.
- Caffeoyl-CoA + Pelargonidin 3,5-di-beta-D-glucoside <-> CoA + H+ + Pelargonidin 3-glucoside 5-caffeoylglucoside in the cytosol. hydroxycinnamoyl-CoA:anthocyanidin 3,5-diglucoside 5-O-glucoside-6-O-hydroxycinnamoyltransferase, encoded by KAS_RS0107315.
- Caffeoyl-CoA + Delphinidin 3,5-diglucoside <-> CoA + Delphinidin 3-glucoside 5-caffoyl-glucoside + H+ in the cytosol. hydroxycinnamoyl-CoA:anthocyanidin 3,5-diglucoside 5-O-glucoside-6-O-hydroxycinnamoyltransferase, encoded by KAS_RS0107315.
- 4-coumaroyl-CoA(4-) + Pelargonidin 3,5-di-beta-D-glucoside <-> Pelargonidin 3-O-beta-D-glucoside 5-O-(6-coumaroyl-beta-D-glucoside) + CoA in the cytosol. hydroxycinnamoyl-CoA:anthocyanidin 3,5-diglucoside 5-O-glucoside-6-O-hydroxycinnamoyltransferase, encoded by KAS_RS0107315.
- 4-coumaroyl-CoA(4-) + Delphinidin 3,5-diglucoside <-> Delphinidin 3-O-beta-D-glucoside 5-O-(6-coumaroyl-beta-D-glucoside) + CoA in the cytosol. hydroxycinnamoyl-CoA:anthocyanidin 3,5-diglucoside 5-O-glucoside-6-O-hydroxycinnamoyltransferase, encoded by KAS_RS0107315.
- Caffeoyl-CoA + Cyanin <-> Cyanidin 3-glucoside 5-caffeoylglucoside + CoA + H+ in the cytosol. hydroxycinnamoyl-CoA:anthocyanidin 3,5-diglucoside 5-O-glucoside-6-O-hydroxycinnamoyltransferase, encoded by KAS_RS0107315.
- 4-coumaroyl-CoA(4-) + Cyanin <-> Cyanidin 3-O-beta-D-glucoside 5-O-(6-coumaroyl-beta-D-glucoside) + CoA in the cytosol. hydroxycinnamoyl-CoA:anthocyanidin 3,5-diglucoside 5-O-glucoside-6-O-hydroxycinnamoyltransferase, encoded by KAS_RS0107315.
- NAD+ + (R)-Mandelate <-> Benzoylformate + H+ + NADH in the cytosol. (R)-mandelate:NAD+ 2-oxidoreductase, encoded by KAS_RS0104445 or I6L88_RS04405.
- H2O + NAD+ + (R)-(+)-Citronellal <-> Citronellate + 2 H+ + NADH in the cytosol. (R)-(+)-Citronellal:NAD+ Oxidoreductase, encoded by I6L88_RS04405 or KAS_RS0104445.
- H2O + NAD+ + (S)-3,7-Dimethyloct-6-enal <-> Citronellate + 2 H+ + NADH in the cytosol. (S)-(-)-Citronellal:NAD+ Oxidoreductase, encoded by I6L88_RS04405 or KAS_RS0104445.
- NADP+ + Thiomorpholine 3-carboxylate <-> 3,4-Dehydrothiomorpholine-3-carboxylate + H+ + NADPH in the cytosol. thiomorpholine-3-carboxylate:NADP+ 5,6-oxidoreductase, encoded by WP_019319738.1 or WP_002269739.1 or I6L88_RS09460 or WP_019319696.1 or I6L88_RS03975.
- NAD+ + Thiomorpholine 3-carboxylate <-> 3,4-Dehydrothiomorpholine-3-carboxylate + H+ + NADH in the cytosol. thiomorpholine-3-carboxylate:NAD+ 5,6-oxidoreductase, encoded by WP_019319738.1 or I6L88_RS09460 or WP_002269739.1 or I6L88_RS03975 or WP_019319696.1.
- Violaxanthin <-> Neoxanthin in the cytosol. violaxanthin-neoxanthin isomerase (epoxide-opening), encoded by WP_002267816.1 or WP_002263410.1 or WP_002266085.1 or KAS_RS0102725.
- 9-cis-Neoxanthin <-> 9-cis-Violaxanthin in the cytosol. violaxanthin-neoxanthin isomerase (epoxide-opening), encoded by WP_002267816.1 or WP_002263410.1 or WP_002266085.1 or KAS_RS0102725.

Genes: KAS_RS0104250, I6L88_RS04600, KAS_RS0107315, KAS_RS0104445, I6L88_RS04405, WP_019319738.1, WP_002269739.1, I6L88_RS09460, WP_019319696.1, I6L88_RS03975, WP_002267816.1, WP_002263410.1, WP_002266085.1, KAS_RS0102725

Subsystem: Flavonoid, isoflavonoid, and polyphenol metabolism